Organism: Homo sapiens
Category: Metabolite Pathway / Metabolic

Description
A triglyceride (TG, triacylglycerol, TAG, or triacylglyceride) is an ester derived from glycerol and three fatty acids. Triglycerides are the main constituents of body fat in humans and other animals, as well as vegetable fat. They are also present in the blood to enable the bidirectional transference of adipose fat and blood glucose from the liver, and are a major component of human skin oils. (Wikipedia) De novo biosynthesis of triglycerides is also known as the phosphatidic acid pathway, and it is mainly associated with the liver and adipose tissue. All membrane-localized enzymes are coloured dark green in the image. First, dihydroxyacetone phosphate (or glycerone phosphate) from glycolysis is used by the cytosolic enzyme glycerol-3-phosphate dehydrogenase [NAD(+)] to synthesize sn-glycerol 3-phosphate. Second, the mitochondrial outer membrane enzyme glycerol-3-phosphate acyltransferase esterifies an acyl-group to the sn-1 position of sn-glycerol 3-phosphate to form 1-acyl-sn-glycerol 3-phosphate (lysophosphatidic acid or LPA). The next three steps are localized to the endoplasmic reticulum membrane. The enzyme 1-acyl-sn-glycerol-3-phosphate acyltransferase converts LPA into phosphatidic acid (1,2-diacyl-sn-glycerol 3-phosphate) by esterifying an acyl-group to the sn-2 position of the glycerol backbone. Next, magnesium-dependent phosphatidate phosphatase catalyzes the conversion of phosphatidic acid into diacylglycerol. Last, the enzyme diacylglycerol O-acyltransferase synthesizes triacylglycerol from diacylglycerol and a fatty acyl-CoA.

Steps
1. NADH + Dihydroxyacetone phosphate + Hydrogen Ion => NAD + Glycerol 3-phosphate; catalyst: Glycerol-3-phosphate dehydrogenase [NAD(+)], cytoplasmic (GPD1)
2. Myristoleoyl-CoA + Glycerol 3-phosphate => Coenzyme A + LPA(14:1(9Z)/0:0); catalyst: Glycerol-3-phosphate acyltransferase 1, mitochondrial (GPAM)
3. Tetracosanoyl-CoA + LPA(14:1(9Z)/0:0) => Coenzyme A + PA(14:1(9Z)/24:0); catalyst: 1-acyl-sn-glycerol-3-phosphate acyltransferase alpha (AGPAT1)
4. Water + PA(14:1(9Z)/24:0) => DG(14:1(9Z)/24:0/0:0) + Phosphate; catalyst: Phosphatidate phosphatase LPIN1 (LPIN1)
5. DG(14:1(9Z)/24:0/0:0) + Palmitoleyl-CoA => Coenzyme A + TG(14:1(9Z)/24:0/16:1(9Z)); catalyst: Diacylglycerol O-acyltransferase 1 (DGAT1)

Linked pathways
Glycolysis via Dihydroxyacetone phosphate

Proteins
Glycerol-3-phosphate acyltransferase 1, mitochondrial (GPAM, Q9HCL2); Glycerol-3-phosphate dehydrogenase [NAD(+)], cytoplasmic (GPD1, P21695); 1-acyl-sn-glycerol-3-phosphate acyltransferase alpha (AGPAT1, Q99943); Diacylglycerol O-acyltransferase 1 (DGAT1, O75907); Phosphatidate phosphatase LPIN1 (LPIN1, Q14693)

Metabolites
Coenzyme A; DG(14:1(9Z)/24:0/0:0); Dihydroxyacetone phosphate; Glycerol 3-phosphate; Hydrogen Ion; LPA(14:1(9Z)/0:0); Myristoleoyl-CoA; NAD; NADH; PA(14:1(9Z)/24:0); Palmitoleyl-CoA; Phosphate; TG(14:1(9Z)/24:0/16:1(9Z)); Tetracosanoyl-CoA; Water

References
PMID 18238778, PMID 21873652, PMID 16214399, PMID 8944226, PMID 24549054, PMID 7772607, PMID 14702039, PMID 17974005

Pathway: De Novo Triacylglycerol Biosynthesis TG(14:1(9Z)/24:0/16:1(9Z)) (SMP0020760, PW021635)